Sulfur cycle - Alteromonas pelagimontana
KEGG pathway apel01320
Organism: Alteromonas pelagimontana (Prokaryotes > Bacteria > other Gammaproteobacteria > Alteromonas)
Projected from a reference pathway through KEGG orthologs, so not all of it need apply to this organism.
Class: Pathway map

Sulfur is one of the six most common chemical elements CHNOPS that constitute living organisms. This map shows a biogeochemical cycle of sulfur compounds and how different microorganisms are responsible for chemical transformations under different environments including atmospheric, hydrospheric and lithospheric environments. Details of chemical reactions and responsible enzymes are shown in map00920 for Sulfur metabolism. Here chemical transformations are represented by KEGG modules, including sulfur reduction from elemental sulfur to hydrogen sulfide by sulfur-reducing bacteria and archaea, sulfide oxidation from hydrogen sulfide to elemental sulfur by sulfur-oxidizing phototrophs, sulfur oxidataion from thiosulfate to sulfate by sulfur-oxidizing chemotrophs, dissimilatory sulfate reduction by sulfate-reducing bacteria and archaea, and assimilatory sulfate reduction by both prokaryotes and eukaryotes excluding animals.

Assimilatory sulfate reduction, sulfate => H2S (module M00176, complete in this genome):
1. Sulfate => Adenylyl sulfate. ATP + Sulfate <=> Diphosphate + Adenylyl sulfate (R00529, EC 2.7.7.4). Catalysed by sulfate adenylyltransferase subunit 1: cysN (CA267_003300); sulfate adenylyltransferase subunit 2: cysD (CA267_003285).
2. Adenylyl sulfate => 3'-Phosphoadenylyl sulfate. ATP + Adenylyl sulfate <=> ADP + 3'-Phosphoadenylyl sulfate (R00509, EC 2.7.1.25). Catalysed by adenylylsulfate kinase: cysC (CA267_003290).
3. 3'-Phosphoadenylyl sulfate => Sulfite. Thioredoxin + 3'-Phosphoadenylyl sulfate <=> Thioredoxin disulfide + Sulfite + Adenosine 3',5'-bisphosphate (R02021, EC 1.8.4.8). Catalysed by phosphoadenosine phosphosulfate reductase: CA267_012980.
4. Sulfite => Hydrogen sulfide. Hydrogen sulfide + 3 NADP+ + 3 H2O <=> Sulfite + 3 NADPH + 3 H+ (R00858, EC 1.8.1.2). Catalysed by sulfite reductase (NADPH) flavoprotein alpha-component: CA267_012970; sulfite reductase (NADPH) hemoprotein beta-component: cysI (CA267_012975).

Further reactions:
- Hydrogen sulfide => L-Cysteine. O-Acetyl-L-serine + Hydrogen sulfide <=> L-Cysteine + Acetate (R00897, EC 2.5.1.47). Catalysed by cysteine synthase: cysK (CA267_000575), CA267_012240.

Modules complete in this genome:
- Cysteine biosynthesis, serine => cysteine (M00021)
- Assimilatory sulfate reduction, sulfate => H2S (M00176)
